Pathway: Nucleotide metabolism - Enterococcus devriesei
KEGG pathway ede01232
Organism: Enterococcus devriesei (Prokaryotes > Bacteria > Bacilli > Enterococcus)
Derived from the reference map by orthology, which does not show that the pathway is active here.
Only part of this genome's gene assignments is listed here.
Class: Pathway map

## Deoxyribonucleotide biosynthesis, ADP/GDP/CDP/UDP => dATP/dGTP/dCTP/dUTP (module M00053, complete in this genome)
1) ADP => dADP. dADP + Thioredoxin disulfide + H2O <=> Thioredoxin + ADP (R02017, EC 1.17.4.1). Catalysed by ribonucleoside-diphosphate reductase alpha chain: nrdE (AAEO79_09975); ribonucleoside-diphosphate reductase beta chain: nrdF (AAEO79_09980).
2) dADP <=> dATP. ATP + dADP <=> ADP + dATP (R01137, EC 2.7.4.6). Catalysed by nucleoside-diphosphate kinase: ndk (AAEO79_13855).
3) New starting compound: GDP => dGDP. dGDP + Thioredoxin disulfide + H2O <=> GDP + Thioredoxin (R02019, EC 1.17.4.1). Catalysed by ribonucleoside-diphosphate reductase alpha chain: nrdE; ribonucleoside-diphosphate reductase beta chain: nrdF.
4) dGDP <=> dGTP. ATP + dGDP <=> ADP + dGTP (R01857, EC 2.7.4.6). Catalysed by nucleoside-diphosphate kinase: ndk.
5) New starting compound: CDP => dCDP. dCDP + Thioredoxin disulfide + H2O <=> Thioredoxin + CDP (R02024, EC 1.17.4.1). Catalysed by ribonucleoside-diphosphate reductase alpha chain: nrdE; ribonucleoside-diphosphate reductase beta chain: nrdF.
6) dCDP <=> dCTP. ATP + dCDP <=> ADP + dCTP (R02326, EC 2.7.4.6). Catalysed by nucleoside-diphosphate kinase: ndk.
7) New starting compound: UDP <=> dUDP. dUDP + Thioredoxin disulfide + H2O <=> Thioredoxin + UDP (R02018, EC 1.17.4.1). Catalysed by ribonucleoside-diphosphate reductase alpha chain: nrdE; ribonucleoside-diphosphate reductase beta chain: nrdF.
8) dUDP <=> dUTP. ATP + dUDP <=> ADP + dUTP (R02331, EC 2.7.4.6). Catalysed by nucleoside-diphosphate kinase: ndk.

## Pyrimidine deoxyribonucleotide biosynthesis, UDP => dTTP (module M00938, complete in this genome)
1) UDP <=> dUDP. Reaction R02018 (nrdE, nrdF), as in step 7 of module M00053.
2) dUDP <=> dUTP. Reaction R02331 (ndk), as in step 8 of module M00053.
3) dUTP => dUMP. dUTP + H2O <=> dUMP + Diphosphate (R02100, EC 3.6.1.23). Catalysed by dUTP diphosphatase: AAEO79_00435.
4) dUMP => dTMP. dUMP + 5,10-Methylenetetrahydrofolate <=> Dihydrofolate + dTMP (R02101, EC 2.1.1.45). Catalysed by thymidylate synthase: thyA (AAEO79_14325).
5) dTMP => dTDP. ATP + dTMP <=> ADP + dTDP (R02094, EC 2.7.4.9). Catalysed by dTMP kinase: tmk (AAEO79_10435).
6) dTDP <=> dTTP. ATP + dTDP <=> ADP + dTTP (R02093, EC 2.7.4.6). Catalysed by nucleoside-diphosphate kinase: ndk.

## Guanine ribonucleotide biosynthesis, IMP => GDP,GTP (module M00050, complete in this genome)
1) IMP => Xanthosine 5'-phosphate. IMP + NAD+ + H2O <=> Xanthosine 5'-phosphate + NADH + H+ (R01130, EC 1.1.1.205). Catalysed by IMP dehydrogenase: guaB (AAEO79_13295).
2) Xanthosine 5'-phosphate => GMP. ATP + Xanthosine 5'-phosphate + Ammonia <=> AMP + Diphosphate + GMP (R01230, EC 6.3.5.2). Catalysed by GMP synthase (glutamine-hydrolysing): guaA (AAEO79_12105). Alternatively: ATP + Xanthosine 5'-phosphate + L-Glutamine + H2O <=> AMP + Diphosphate + GMP + L-Glutamate (R01231, EC 6.3.5.2). Catalysed by GMP synthase (glutamine-hydrolysing): guaA.
3) GMP <=> GDP. ATP + GMP <=> ADP + GDP (R00332, EC 2.7.4.8). Catalysed by guanylate kinase: AAEO79_06860, gmk (AAEO79_11750).
4) GDP <=> GTP. ATP + GDP <=> ADP + GTP (R00330, EC 2.7.4.6). Catalysed by nucleoside-diphosphate kinase: ndk.

## Pyrimidine ribonucleotide biosynthesis, UMP => UDP/UTP,CDP/CTP (module M00052, complete in this genome)
1) UMP <=> UDP. ATP + UMP <=> ADP + UDP (R00158, EC 2.7.4.22). Catalysed by uridylate kinase: pyrH (AAEO79_08295).
2) UDP <=> UTP. ATP + UDP <=> ADP + UTP (R00156, EC 2.7.4.6). Catalysed by nucleoside-diphosphate kinase: ndk.
3) UTP => CTP. ATP + UTP + Ammonia <=> ADP + Orthophosphate + CTP (R00571, EC 6.3.4.2). Catalysed by CTP synthase: AAEO79_04910. Alternatively: ATP + UTP + L-Glutamine + H2O <=> ADP + Orthophosphate + CTP + L-Glutamate (R00573, EC 6.3.4.2). Catalysed by CTP synthase: AAEO79_04910.
4) CTP <=> CDP. ATP + CDP <=> ADP + CTP (R00570, EC 2.7.4.6). Catalysed by nucleoside-diphosphate kinase: ndk.

## Adenine ribonucleotide biosynthesis, IMP => ADP,ATP (module M00049, complete in this genome)
1) IMP => N6-(1,2-Dicarboxyethyl)-AMP. GTP + IMP + L-Aspartate <=> GDP + Orthophosphate + N6-(1,2-Dicarboxyethyl)-AMP (R01135, EC 6.3.4.4). Catalysed by adenylosuccinate synthase: AAEO79_00065.
2) N6-(1,2-Dicarboxyethyl)-AMP => AMP. N6-(1,2-Dicarboxyethyl)-AMP <=> Fumarate + AMP (R01083, EC 4.3.2.2). Catalysed by adenylosuccinate lyase: purB (AAEO79_07160).
3) AMP <=> ADP. ATP + AMP <=> 2 ADP (R00127, EC 2.7.4.3). Catalysed by adenylate kinase: AAEO79_00845.
4) ADP <=> ATP. ATP + NDP <=> ADP + Nucleoside triphosphate (R00331, EC 2.7.4.6). Catalysed by nucleoside-diphosphate kinase: ndk.

## Further reactions
  Inosine <=> Hypoxanthine. Inosine + Orthophosphate <=> Hypoxanthine + alpha-D-Ribose 1-phosphate (R01863, EC 2.4.2.1). Catalysed by purine-nucleoside phosphorylase: AAEO79_11995; purine-nucleoside phosphorylase: deoD (AAEO79_11990).
  Guanosine <=> Guanine. Guanosine + Orthophosphate <=> Guanine + alpha-D-Ribose 1-phosphate (R02147, EC 2.4.2.1). Catalysed by purine-nucleoside phosphorylase: AAEO79_11995; purine-nucleoside phosphorylase: deoD.
  Adenine <=> AMP. AMP + Diphosphate <=> Adenine + 5-Phospho-alpha-D-ribose 1-diphosphate (R00190, EC 2.4.2.7). Catalysed by adenine phosphoribosyltransferase: AAEO79_06455.
  Adenine => Hypoxanthine. Adenine + H2O <=> Hypoxanthine + Ammonia (R01244, EC 3.5.4.2). Catalysed by adenine deaminase: ade (AAEO79_13415).
  Hypoxanthine => IMP. IMP + Diphosphate <=> Hypoxanthine + 5-Phospho-alpha-D-ribose 1-diphosphate (R01132, EC 2.4.2.8). Catalysed by hypoxanthine phosphoribosyltransferase: hpt (AAEO79_11625).
  GMP => IMP. IMP + Ammonia + NADP+ <=> GMP + NADPH + H+ (R01134, EC 1.7.1.7). Catalysed by GMP reductase: guaC (AAEO79_07100).
  Deoxyguanosine <=> Guanine. Deoxyguanosine + Orthophosphate <=> Guanine + 2-Deoxy-D-ribose 1-phosphate (R01969, EC 2.4.2.1). Catalysed by purine-nucleoside phosphorylase: AAEO79_11995; purine-nucleoside phosphorylase: deoD.
  Guanine => GMP. GMP + Diphosphate <=> Guanine + 5-Phospho-alpha-D-ribose 1-diphosphate (R01229, EC 2.4.2.22, 2.4.2.8). Catalysed by hypoxanthine phosphoribosyltransferase: hpt; xanthine phosphoribosyltransferase: AAEO79_07180.
  dGMP <=> dGDP. ATP + dGMP <=> ADP + dGDP (R02090, EC 2.7.4.8). Catalysed by guanylate kinase: AAEO79_06860, gmk.
  Uracil => UMP. UMP + Diphosphate <=> Uracil + 5-Phospho-alpha-D-ribose 1-diphosphate (R00966, EC 2.4.2.9). Catalysed by uracil phosphoribosyltransferase: upp (AAEO79_09650); pyrimidine operon attenuation protein / uracil phosphoribosyltransferase: pyrR (AAEO79_06625).
  Uridine => UMP. ATP + Uridine <=> ADP + UMP (R00964, EC 2.7.1.48). Catalysed by uridine kinase: udk (AAEO79_00690).
  Uridine => UMP. GTP + Uridine <=> GDP + UMP (R00968, EC 2.7.1.48). Catalysed by uridine kinase: udk.
  Uridine <=> Uracil. Uridine + Orthophosphate <=> Uracil + alpha-D-Ribose 1-phosphate (R01876, EC 2.4.2.2). Catalysed by pyrimidine-nucleoside phosphorylase: AAEO79_12035.
  Cytidine => CMP. ATP + Cytidine <=> ADP + CMP (R00513, EC 2.7.1.48). Catalysed by uridine kinase: udk.
  CMP <=> CDP. ATP + CMP <=> ADP + CDP (R00512, EC 2.7.4.25). Catalysed by CMP/dCMP kinase: cmk (AAEO79_05240).
  Cytidine => CMP. GTP + Cytidine <=> GDP + CMP (R00517, EC 2.7.1.48). Catalysed by uridine kinase: udk.
  Cytidine => Uridine. Cytidine + H2O <=> Uridine + Ammonia (R01878, EC 3.5.4.5). Catalysed by cytidine deaminase: AAEO79_12025.
  Cytidine <=> Cytosine. Cytidine + Orthophosphate <=> Cytosine + alpha-D-Ribose 1-phosphate (R02296, EC 2.4.2.2). Catalysed by pyrimidine-nucleoside phosphorylase: AAEO79_12035.
  dCMP => dUMP. dCMP + H2O <=> dUMP + Ammonia (R01663, EC 3.5.4.12). Catalysed by dCMP deaminase: AAEO79_06990.
  dUMP => dUDP. ATP + dUMP <=> ADP + dUDP (R02098, EC 2.7.4.9). Catalysed by dTMP kinase: tmk.
  Deoxyuridine => dUMP. ATP + Deoxyuridine <=> ADP + dUMP (R02099, EC 2.7.1.21). Catalysed by thymidine kinase: AAEO79_09675.
  dCMP <=> dCDP. ATP + dCMP <=> ADP + dCDP (R01665, EC 2.7.4.25). Catalysed by CMP/dCMP kinase: cmk.
  Deoxycytidine => Deoxyuridine. Deoxycytidine + H2O <=> Deoxyuridine + Ammonia (R02485, EC 3.5.4.5). Catalysed by cytidine deaminase: AAEO79_12025.
  Thymidine => dTMP. ATP + Thymidine <=> ADP + dTMP (R01567, EC 2.7.1.21). Catalysed by thymidine kinase: AAEO79_09675.
  Thymidine <=> Thymine. Thymidine + Orthophosphate <=> Thymine + 2-Deoxy-D-ribose 1-phosphate (R01570, EC 2.4.2.2). Catalysed by pyrimidine-nucleoside phosphorylase: AAEO79_12035.
  Adenosine <=> Adenine. Adenosine + Orthophosphate <=> Adenine + alpha-D-Ribose 1-phosphate (R01561, EC 2.4.2.1). Catalysed by purine-nucleoside phosphorylase: AAEO79_11995; purine-nucleoside phosphorylase: deoD.
  Xanthine => Xanthosine 5'-phosphate. Xanthosine 5'-phosphate + Diphosphate <=> Xanthine + 5-Phospho-alpha-D-ribose 1-diphosphate (R02142, EC 2.4.2.22, 2.4.2.8). Catalysed by hypoxanthine phosphoribosyltransferase: hpt; xanthine phosphoribosyltransferase: AAEO79_07180.
  Xanthosine <=> Xanthine. Xanthosine + Orthophosphate <=> Xanthine + alpha-D-Ribose 1-phosphate (R02297, EC 2.4.2.1). Catalysed by purine-nucleoside phosphorylase: AAEO79_11995; purine-nucleoside phosphorylase: deoD.
  ATP => dATP. ATP + Formate <=> dATP + CO2 + H2O (R11634, EC 1.1.98.6). Catalysed by ribonucleoside-triphosphate reductase (formate): nrdD (AAEO79_10320).
  GTP => dGTP. GTP + Formate <=> dGTP + CO2 + H2O (R11633, EC 1.1.98.6). Catalysed by ribonucleoside-triphosphate reductase (formate): nrdD.
  UTP => dUTP. UTP + Formate <=> dUTP + CO2 + H2O (R11635, EC 1.1.98.6). Catalysed by ribonucleoside-triphosphate reductase (formate): nrdD.
  CTP => dCTP. CTP + Formate <=> dCTP + CO2 + H2O (R11636, EC 1.1.98.6). Catalysed by ribonucleoside-triphosphate reductase (formate): nrdD.
  dIDP <=> dITP. ATP + dIDP <=> ADP + dITP (R03530, EC 2.7.4.6). Catalysed by nucleoside-diphosphate kinase: ndk.
  Deoxyinosine <=> Hypoxanthine. Deoxyinosine + Orthophosphate <=> Hypoxanthine + 2-Deoxy-D-ribose 1-phosphate (R02748, EC 2.4.2.1). Catalysed by purine-nucleoside phosphorylase: AAEO79_11995; purine-nucleoside phosphorylase: deoD.
  IDP <=> ITP. ATP + IDP <=> ADP + ITP (R00722, EC 2.7.4.6). Catalysed by nucleoside-diphosphate kinase: ndk.
  dAMP <=> dADP. ATP + dAMP <=> ADP + dADP (R01547, EC 2.7.4.3). Catalysed by adenylate kinase: AAEO79_00845.
  Deoxyadenosine <=> Adenine. Deoxyadenosine + Orthophosphate <=> Adenine + 2-Deoxy-D-ribose 1-phosphate (R02557, EC 2.4.2.1). Catalysed by purine-nucleoside phosphorylase: AAEO79_11995; purine-nucleoside phosphorylase: deoD.

## Modules complete in this genome
  Adenine ribonucleotide biosynthesis, IMP => ADP,ATP (M00049)
  Guanine ribonucleotide biosynthesis, IMP => GDP,GTP (M00050)
  Pyrimidine ribonucleotide biosynthesis, UMP => UDP/UTP,CDP/CTP (M00052)
  Deoxyribonucleotide biosynthesis, ADP/GDP/CDP/UDP => dATP/dGTP/dCTP/dUTP (M00053)
  Pyrimidine deoxyribonucleotide biosynthesis, UDP => dTTP (M00938)
